One subsystem of 84112.3 (emmamglass/Bacterial_Pathogens_GENRE_Database), a genome-scale metabolic model of Eggerthella lenta: 23 reactions and 25 genes.
The model file names no subsystems; reactions are grouped by the subsystem or pathway that their identifiers have in BiGG, VMH, KEGG or MetaCyc, so a group may be only a fragment of its pathway.
Gene identifiers with a prefix, such as ele:Elen_2093, appear to be sequence matches in KEGG and can belong to other species.

reaction | equation | compartment | EC | gene rule | PMID
UDP-N-acetylmuramate:NADP+ oxidoreductase | UDP-MurNAc + NADP <-> NADPH + H+ + UDP-N-acetylglucosamine enolpyruvate | cytosol | 1.1.1.158, 1.3.1.98 | ele:Elen_2093 or ele:Elen_1438 or ene:ENT_17020 | -
UDP-N-acetylmuramate:NADP+ oxidoreductase | UDP-MurNAc + NAD <-> NADH + H+ + UDP-N-acetylglucosamine enolpyruvate | cytosol | 1.1.1.158, 1.3.1.98 | ele:Elen_2093 or ele:Elen_1438 or ene:ENT_17020 | -
chitobiose N-acetylglucosaminohydrolase | Chitobiose + H2O <-> 2 N-Acetyl-beta-D-glucosamine | cytosol | 3.2.1.52 | pje:CRM71_02445 or fgg:FSB75_00750 | -
Chitin Amidohydrolase | Chitin + H2O <-> Chitosan + Acetate + H+ | cytosol | 3.5.1.41 | bcr:BCAH187_A1959 | -
N-Acetyl-D-glucosamine-6-phosphate amidohydrolase | H2O + N-Acetyl-D-glucosamine 6-phosphate <-> Acetate + D-Glucosamine phosphate | cytosol | 3.5.1.25 | ele:Elen_2154 | -
D-Glucosamine-6-Phosphate Aminohydrolase (Ketol Isomerizing) | H2O + D-Glucosamine phosphate <-> NH3 + 6-O-phosphonato-beta-D-fructofuranose | cytosol | 3.5.99.6 | ele:Elen_2155 | -
Phosphoglucosamine Mutase | D-Glucosamine phosphate <-> D-Glucosamine1-phosphate | cytosol | 5.4.2.10 | ele:Elen_0717 | -
Glucosamine-1-Phosphate N-Acetyltransferase | D-Glucosamine1-phosphate + Acetyl-CoA -> CoA + H+ + N-Acetyl-D-glucosamine1-phosphate | cytosol | 2.3.1.157 | ele:Elen_2772 | -
Udp-N-Acetylglucosamine Diphosphorylase | UTP + N-Acetyl-D-glucosamine1-phosphate <-> PPi + UDP-N-acetylglucosamine | cytosol | 2.7.7.23 | ele:Elen_2772 | -
Phosphoenolpyruvate:Udp-N-Acetyl-D-Glucosamine 1-Carboxyvinyl-Transferase | UDP-N-acetylglucosamine + Phosphoenolpyruvate -> UDP-N-acetylglucosamine enolpyruvate + Phosphate | cytosol | 2.5.1.7 | serw:FY030_06315 or tez:BKM78_00580 or ele:Elen_1105 or micg:GJV80_06325 or gob:Gobs_3103 | -
UDP-N-acetyl-D-glucosamine 2-epimerase | UDP-N-acetylglucosamine <-> UDP-N-acetyl-D-mannosamine | cytosol | 5.1.3.14 | caer:CSV91_02885 | -
Udp-N-Acetylglucosamine Hydro-Lyase (Inverting; Udp-2-Acetamido-2,6-Dideoxy-Beta-L-Arabino-Hexos-4-Ulose-Forming) | UDP-N-acetylglucosamine -> UDP-2-acetamido-2,6-dideoxy-beta-L-arabino-4-hexulose + H2O | cytosol | 4.2.1.115 | ppsc:EHS13_00590 | -
UDP-N-acetyl-D-glucosamine:NAD+ 6-oxidoreductase | H2O + 2 NAD + UDP-N-acetylglucosamine <-> UDP-N-acetyl-D-glucosaminouronate + 2 NADH + 3 H+ | cytosol | 1.1.1.136 | ele:Elen_0636 | -
Ctp:N-Glycoloylneuraminate Cytidylyltransferase | NeuNGc + CTP -> CMP-NeuNGc + PPi + H+ | cytosol | 2.7.7.43 | clc:Calla_1076 | -
N-Acetylmuramate 6-Phosphate Hydro-Lyase (N-Acetyl-D-Glucosamine 6-Phosphate Forming) | 2-acetamido-3-O-[(1R)-1-carboxylatoethyl]-2-deoxy-6-O-phosphonato-beta-D-glucopyranose + H2O <-> D-Lactate + N-Acetyl-D-glucosamine 6-phosphate | cytosol | 4.2.1.126 | fro:AALO17_25360 | -
N-Acetyl-D-glucosamine 6-phosphate 2-epimerase | N-Acetyl-D-glucosamine 6-phosphate <-> N-Acetylmannosamine 6-phosphate | cytosol | 5.1.3.9 | ele:Elen_2152 | -
Phosphoenolpyruvate:N-Acetyl-D-Mannosamine-6-Phosphate C-(1-Carboxyvinyl)Transferase (Phosphate-Hydrolysing, 2-Carboxy-2-Oxoethyl-Forming) | H2O + Phosphoenolpyruvate + N-Acetylmannosamine 6-phosphate -> N-Acetylneuraminate 9-phosphate + Phosphate | cytosol | 2.5.1.56, 2.5.1.57 | ssut:TL13_1188 | -
rxn07474 | UDP-L-Ara4O + L-Glutamate <-> UDP-L-Ara4N + 2-Oxoglutarate | cytosol | 2.6.1.87, 2.6.1.92 | pse:NH8B_0426 | -
[1,4-(N-Acetyl-beta-D-glucosaminyl)]n glycanohydrolase | H2O <-> N-Acetyl-D-glucosaminide | cytosol | 3.2.1.14 | roc:HF520_08005 | -
[1,4-(N-Acetyl-beta-D-glucosaminyl)]n glycanohydrolase | H2O -> N-Acetyl-beta-D-glucosamine | cytosol | 3.2.1.14 | roc:HF520_08005 | -
rxn04703 | H2O + 2 NAD + UDP-N-acetyl-D-galactosamine <-> UDP-N-acetyl-D-galactosaminuronic acid + 2 NADH + 3 H+ | cytosol | 1.1.1.- | ele:Elen_1917 | -
phosphoenolpyruvate:N-acetyl-D-mannosamine C-(1-carboxyvinyl)transferase (phosphate-hydrolysing, 2-carboxy-2-oxoethyl-forming) | N-Acetyl-D-mannosamine + H2O + Phosphoenolpyruvate -> Phosphate + 5-acetamido-3,5-dideoxy-D-glycero-beta-D-galacto-non-2-ulopyranosonate | cytosol | 2.5.1.56 | ssut:TL13_1188 | -
CTP:N-acetylneuraminate cytidylyltransferase | 5-acetamido-3,5-dideoxy-D-glycero-beta-D-galacto-non-2-ulopyranosonate + CTP -> CMP-N-acetylneuraminate + PPi + H+ | cytosol | 2.7.7.43 | clc:Calla_1076 | -

Subsystem: Amino sugar and nucleotide sugar metabolism